Glycerophospholipid metabolism in Enterococcus faecium EnGen0305
Subsystem of AGORA2 Enterococcus faecium EnGen0305, a genome-scale metabolic model of Enterococcus faecium EnGen0305, version 2.01. It holds 135 reactions and 57 genes.

1. 14-methyl-hexa-decanoyl-ACP[acyl-carrier-protein] transferase (AIHPDCOATA), EC 2.3.1.180
   14-methyl-hexa-decanoyl-ACP + Coenzyme A <-> acyl carrier protein + fa12coa,Anteiso-C17:0 CoA Anteisoheptadecanoyl-CoA  (cytosol)
   Genes: WP_002287616.1 or UK3_RS13925

2. 2-methylbutanoyl-CoA[acyl-carrier-protein] transferase (2MBCOATA), EC 2.3.1.180
   2-methylbutanoyl-CoA(4-) + acyl carrier protein <-> 2-methylbutanoyl-ACP,2-methylbutyryl-ACP + Coenzyme A  (cytosol)
   Genes: WP_002287616.1 or UK3_RS13925

3. 12-methyl-tetra-decanoyl-ACP[acyl-carrier-protein] transferase (AIPDCOATA), EC 2.3.1.180
   12-methyl-tetra-decanoyl-ACP + Coenzyme A <-> acyl carrier protein + fa4coa,Anteiso-C15:0 CoA Anteisopentadecanoyl-CoA  (cytosol)
   Genes: WP_002287616.1 or UK3_RS13925

4. 2-methylpropionyl-CoA[acyl-carrier-protein] transferase (IBCOATA), EC 2.3.1.180
   acyl carrier protein + isobutyryl-CoA(4-) <-> 2-methylpropionyl-ACP,isobutyryl-ACP + Coenzyme A  (cytosol)
   Genes: UK3_RS13925 or WP_002287616.1

5. 14-methyl-pentadecanoyl-ACP[acyl-carrier-protein] transferase (IHDCOATA), EC 2.3.1.180
   14-methyl-pentadecanoyl-ACP + Coenzyme A <-> acyl carrier protein + fa6coa,Iso-C16:0 CoA Isohexadecanoyl-CoA  (cytosol)
   Genes: WP_002287616.1 or UK3_RS13925

6. 15-methyl-hexa-decanoyl-ACP[acyl-carrier-protein] transferase (IHPDCOATA), EC 2.3.1.180
   15-methyl-hexa-decanoyl-ACP + Coenzyme A <-> acyl carrier protein + fa11coa, Iso-C17:0 CoA Isoheptadecanoyl-CoA  (cytosol)
   Genes: WP_002287616.1 or UK3_RS13925

7. 13-methyl-tetra-decanoyl-ACP[acyl-carrier-protein] transferase (IPDCOATA), EC 2.3.1.180
   13-methyl-tetra-decanoyl-ACP + Coenzyme A <-> acyl carrier protein + fa3coa,Iso-C15:0 CoA Isopentadecanoyl-CoA  (cytosol)
   Genes: WP_002287616.1 or UK3_RS13925

8. 12-methyl-tridecanoyl-ACP[acyl-carrier-protein] transferase (ITDCOATA), EC 2.3.1.180
   12-methyl-tridecanoyl-ACP + Coenzyme A <-> acyl carrier protein + fa1coa,Iso-C14:0 CoA Isotetradecanoyl-CoA  (cytosol)
   Genes: WP_002287616.1 or UK3_RS13925

9. 3-methylbutanoyl-CoA[acyl-carrier-protein] transferase (IVCOATA), EC 2.3.1.180
   acyl carrier protein + Isovaleryl-CoA <-> 3-methylbutanoyl-ACP,isovaleryl-ACP + Coenzyme A  (cytosol)
   Genes: UK3_RS13925 or WP_002287616.1

10. hexadecanoyl-ACP[acyl-carrier-protein] transferase (PMTCOATA), EC 2.3.1.180
   Coenzyme A + Palmitoyl-ACP (n-C16:0ACP) <-> acyl carrier protein + Palmitoyl-CoA (n-C16:0CoA)  (cytosol)
   Genes: WP_002287616.1 or UK3_RS13925

11. stearyl-ACP[acyl-carrier-protein] transferase (STCOATA), EC 2.3.1.180
   Coenzyme A + Octadecanoyl-ACP (n-C18:0ACP) <-> acyl carrier protein + Stearoyl-CoA (n-C18:0CoA)  (cytosol)
   Genes: UK3_RS13925 or WP_002287616.1

12. tetradecanoyl-ACP[acyl-carrier-protein] transferase (TDCOATA), EC 2.3.1.180
   Coenzyme A + Myristoyl-ACP (n-C14:0ACP) <-> acyl carrier protein + Tetradecanoyl-CoA (n-C14:0CoA)  (cytosol)
   Genes: WP_002287616.1 or UK3_RS13925

13. myristoyl-1-acylglycerol-3-phosphate O-acyltransferase (ACOAAGPAT140), EC 2.3.1.51
   1-tetradecanoyl-sn-glycerol 3-phosphate + Tetradecanoyl-CoA (n-C14:0CoA) -> Coenzyme A + 1,2-ditetradecanoyl-sn-glycerol 3-phosphate  (cytosol)
   Genes: E6A31_RS11725 [WP_002288956.1] or UK3_RS16195

14. CDP-diacylglycerol synthetase (n-C14:0) (DASYN140), EC 2.7.7.41
   CTP + proton + 1,2-ditetradecanoyl-sn-glycerol 3-phosphate -> CDP-1,2-ditetradecanoylglycerol + Diphosphate  (cytosol)
   Genes: UK3_RS08415 or E6A31_RS07860 [WP_002294135.1]

15. Phosphatidylglycerol synthase (n-C14:0) (PGSA140), EC 2.7.8.5
   CDP-1,2-ditetradecanoylglycerol + Glycerol 3-phosphate -> CMP + proton + Phosphatidylglycerophosphate (ditetradecanoyl, n-C14:0)  (cytosol)
   Genes: UK3_RS13050 or WP_002298210.1 or UK3_RS12070

16. phosphatidylglycerol phosphate phosphatase (n-C14:0) (PGPP140), EC 3.1.3.27
   Water + Phosphatidylglycerophosphate (ditetradecanoyl, n-C14:0) -> Phosphatidylglycerol (ditetradecanoyl, n-C14:0) + hydrogenphosphate  (cytosol)
   Genes: E6A31_RS10080 [WP_002287163.1]

17. myristoyl-cardiolipin synthase (CLPNS140), EC 2.7.8.-
   2 Phosphatidylglycerol (ditetradecanoyl, n-C14:0) <-> cardiolipin (tetratetradecanoyl, n-C14:0) + Glycerol  (cytosol)
   Genes: UK3_RS07635 or UK3_RS09845

18. palmitoyl-cardiolipin synthase (CLPNS160), EC 2.7.8.-
   2 Phosphatidylglycerol (dihexadecanoyl, n-C16:0) <-> cardiolipin (tetrahexadecanoyl, n-C16:0) + Glycerol  (cytosol)
   Genes: UK3_RS09845 or UK3_RS07635

19. stearoyl-cardiolipin synthase (CLPNS180), EC 2.7.8.-
   2 Phosphatidylglycerol (dioctadecanoyl, n-C18:0) <-> cardiolipin (tetraoctadecanoyl, n-C18:0) + Glycerol  (cytosol)
   Genes: UK3_RS07635 or UK3_RS09845

20. anteisopentadecanoyl-cardiolipin synthase (CLPNSAI15), EC 2.7.8.-
   2 Phosphatidylglycerol (12-methyl-tetradecanoyl, anteiso-C15) <-> cardiolipin (12-methyl-tetradecanoyl, anteiso-C15) + Glycerol  (cytosol)
   Genes: UK3_RS09845 or UK3_RS07635

21. anteisoheptadecanoyl-cardiolipin synthase (CLPNSAI17), EC 2.7.8.-
   2 Phosphatidylglycerol (14-methyl-hexadecanoyl, anteiso-C17) <-> cardiolipin (14-methyl-hexadecanoyl, anteiso-C17) + Glycerol  (cytosol)
   Genes: UK3_RS07635 or UK3_RS09845

22. isotetradecanoyl-cardiolipin synthase (CLPNSI14), EC 2.7.8.-
   2 Phosphatidylglycerol (12-methyltridecanoyl, iso-C14) <-> cardiolipin (12-methyl-tridecanoyl, iso-C14) + Glycerol  (cytosol)
   Genes: UK3_RS09845 or UK3_RS07635

23. isopentadecanoyl-cardiolipin synthase (CLPNSI15), EC 2.7.8.-
   2 Phosphatidylglycerol (13-methyltetradecanoyl, iso-C15) <-> cardiolipin (13-methyl-tetradecanoyl, iso-C15) + Glycerol  (cytosol)
   Genes: UK3_RS09845 or UK3_RS07635

24. isohexadecanoyl-cardiolipin synthase (CLPNSI16), EC 2.7.8.-
   2 Phosphatidylglycerol (14-methylpentadecanoyl, iso-C16) <-> cardiolipin (14-methyl-pentadecanoyl, iso-C16) + Glycerol  (cytosol)
   Genes: UK3_RS09845 or UK3_RS07635

25. isoheptadecanoyl-cardiolipin synthase (CLPNSI17), EC 2.7.8.-
   2 Phosphatidylglycerol (15-methyl-hexadecanoyl, iso-C17) <-> cardiolipin (15-methyl-hexadecanoyl, iso-C17) + Glycerol  (cytosol)
   Genes: UK3_RS07635 or UK3_RS09845

26. Glycerol dehydrogenase (GLYCDx), EC 1.1.1.6
   Glycerol + Nicotinamide adenine dinucleotide -> glycerone + proton + Nicotinamide adenine dinucleotide - reduced  (cytosol)
   Genes: (UK3_RS15380 or WP_010778291.1) or (UK3_RS15380 or WP_010778291.1)

27. Glycerol Kinase (GLYK), EC 2.7.1.30
   ATP + Glycerol -> ADP + Glycerol 3-phosphate + proton  (cytosol)
   Genes: WP_002317520.1 or UK3_RS12090

28. glycerol-3-phosphate acyltransferase (C12:0) (G3PAT120), EC 2.3.1.15
   Dodecanoyl-ACP (n-C12:0ACP) + Glycerol 3-phosphate -> 1-acyl-sn-glycerol 3-phosphate(2-) + acyl carrier protein  (cytosol)
   Genes: plsY [WP_002296995.1] or (UK3_RS07290 and UK3_RS04490)

29. 1-tetradecanoyl-sn-glycerol 3-phosphate O-acyltransferase (n-C12:0) (AGPAT120), EC 2.3.1.51
   1-acyl-sn-glycerol 3-phosphate(2-) + Dodecanoyl-ACP (n-C12:0ACP) -> acyl carrier protein + 1,2-didodecanoyl-sn-glycerol 3-phosphate  (cytosol)
   Genes: E6A31_RS11725 [WP_002288956.1] or UK3_RS16195

30. CDP-diacylglycerol synthetase (n-C12:0) (DASYN120), EC 2.7.7.41
   CTP + proton + 1,2-didodecanoyl-sn-glycerol 3-phosphate -> CDP-1,2-didodecanoylglycerol + Diphosphate  (cytosol)
   Genes: E6A31_RS07860 [WP_002294135.1] or UK3_RS08415

31. Phosphatidylglycerol synthase (n-C12:0) (PGSA120), EC 2.7.8.5
   CDP-1,2-didodecanoylglycerol + Glycerol 3-phosphate -> CMP + proton + Phosphatidylglycerophosphate (didodecanoyl, n-C12:0)  (cytosol)
   Genes: WP_002298210.1 or UK3_RS13050 or UK3_RS12070

32. phosphatidylglycerol phosphate phosphatase (n-C14:0) (PGPP120), EC 3.1.3.27
   Water + Phosphatidylglycerophosphate (didodecanoyl, n-C12:0) -> Phosphatidylglycerol (didodecanoyl, n-C12:0) + hydrogenphosphate  (cytosol)
   Genes: E6A31_RS10080 [WP_002287163.1]

33. glycerol-3-phosphate acyltransferase (C14:0) (G3PAT140), EC 2.3.1.15
   Glycerol 3-phosphate + Myristoyl-ACP (n-C14:0ACP) -> 1-tetradecanoyl-sn-glycerol 3-phosphate + acyl carrier protein  (cytosol)
   Genes: plsY [WP_002296995.1] or (UK3_RS04490 and UK3_RS07290)

34. 1-tetradecanoyl-sn-glycerol 3-phosphate O-acyltransferase (n-C14:0) (AGPAT140), EC 2.3.1.51
   1-tetradecanoyl-sn-glycerol 3-phosphate + Myristoyl-ACP (n-C14:0ACP) -> acyl carrier protein + 1,2-ditetradecanoyl-sn-glycerol 3-phosphate  (cytosol)
   Genes: E6A31_RS11725 [WP_002288956.1] or UK3_RS16195

35. glycerol-3-phosphate acyltransferase (C14:1) (G3PAT141), EC 2.3.1.15
   Glycerol 3-phosphate + cis-tetradec-7-enoyl-[acyl-carrier protein] (n-C14:1) -> 1-tetradec-7-enoyl-sn-glycerol 3-phosphate + acyl carrier protein  (cytosol)
   Genes: plsY [WP_002296995.1] or (UK3_RS04490 and UK3_RS07290)

36. 1-tetradec-7-enoyl-sn-glycerol 3-phosphate O-acyltransferase (n-C14:1) (AGPAT141), EC 2.3.1.51
   1-tetradec-7-enoyl-sn-glycerol 3-phosphate + cis-tetradec-7-enoyl-[acyl-carrier protein] (n-C14:1) -> acyl carrier protein + 1,2-ditetradec-7-enoyl-sn-glycerol 3-phosphate  (cytosol)
   Genes: E6A31_RS11725 [WP_002288956.1] or UK3_RS16195

37. CDP-diacylglycerol synthetase (n-C14:1) (DASYN141), EC 2.7.7.41
   CTP + proton + 1,2-ditetradec-7-enoyl-sn-glycerol 3-phosphate -> CDP-1,2-ditetradec-7-enoylglycerol + Diphosphate  (cytosol)
   Genes: E6A31_RS07860 [WP_002294135.1] or UK3_RS08415

38. Phosphatidylglycerol synthase (n-C14:1) (PGSA141), EC 2.7.8.5
   CDP-1,2-ditetradec-7-enoylglycerol + Glycerol 3-phosphate -> CMP + proton + Phosphatidylglycerophosphate (ditetradec-7-enoyl, n-C14:1)  (cytosol)
   Genes: WP_002298210.1 or UK3_RS13050 or UK3_RS12070

39. phosphatidylglycerol phosphate phosphatase (n-C14:1) (PGPP141), EC 3.1.3.27
   Water + Phosphatidylglycerophosphate (ditetradec-7-enoyl, n-C14:1) -> Phosphatidylglycerol (ditetradec-7-enoyl, n-C14:1) + hydrogenphosphate  (cytosol)
   Genes: E6A31_RS10080 [WP_002287163.1]

40. glycerol-3-phosphate acyltransferase (C16:0) (G3PAT160), EC 2.3.1.15
   Glycerol 3-phosphate + Palmitoyl-ACP (n-C16:0ACP) -> 1-hexadecanoyl-sn-glycerol 3-phosphate + acyl carrier protein  (cytosol)
   Genes: plsY [WP_002296995.1] or (UK3_RS07290 and UK3_RS04490)

41. palmitoyl-1-acylglycerol-3-phosphate O-acyltransferase (ACOAAGPAT160), EC 2.3.1.51
   1-hexadecanoyl-sn-glycerol 3-phosphate + Palmitoyl-CoA (n-C16:0CoA) -> Coenzyme A + 1,2-dihexadecanoyl-sn-glycerol 3-phosphate  (cytosol)
   Genes: UK3_RS16195 or E6A31_RS11725 [WP_002288956.1]

42. CDP-diacylglycerol synthetase (n-C16:0) (DASYN160), EC 2.7.7.41
   CTP + proton + 1,2-dihexadecanoyl-sn-glycerol 3-phosphate -> CDP-1,2-dihexadecanoylglycerol + Diphosphate  (cytosol)
   Genes: E6A31_RS07860 [WP_002294135.1] or UK3_RS08415

43. Phosphatidylglycerol synthase (n-C16:0) (PGSA160), EC 2.7.8.5
   CDP-1,2-dihexadecanoylglycerol + Glycerol 3-phosphate -> CMP + proton + Phosphatidylglycerophosphate (dihexadecanoyl, n-C16:0)  (cytosol)
   Genes: UK3_RS12070 or UK3_RS13050 or WP_002298210.1

44. phosphatidylglycerol phosphate phosphatase (n-C16:0) (PGPP160), EC 3.1.3.27
   Water + Phosphatidylglycerophosphate (dihexadecanoyl, n-C16:0) -> Phosphatidylglycerol (dihexadecanoyl, n-C16:0) + hydrogenphosphate  (cytosol)
   Genes: E6A31_RS10080 [WP_002287163.1]

45. 1-hexadecanoyl-sn-glycerol 3-phosphate O-acyltransferase (n-C16:0) (AGPAT160), EC 2.3.1.51
   1-hexadecanoyl-sn-glycerol 3-phosphate + Palmitoyl-ACP (n-C16:0ACP) -> acyl carrier protein + 1,2-dihexadecanoyl-sn-glycerol 3-phosphate  (cytosol)
   Genes: E6A31_RS11725 [WP_002288956.1] or UK3_RS16195

46. glycerol-3-phosphate acyltransferase (C16:1) (G3PAT161), EC 2.3.1.15
   Glycerol 3-phosphate + cis-hexadec-9-enoyl-[acyl-carrier protein] (n-C16:1) -> 1-hexadec-9-enoyl-sn-glycerol 3-phosphate + acyl carrier protein  (cytosol)
   Genes: plsY [WP_002296995.1] or (UK3_RS04490 and UK3_RS07290)

47. 1-hexadec-7-enoyl-sn-glycerol 3-phosphate O-acyltransferase (n-C16:1) (AGPAT161), EC 2.3.1.51
   1-hexadec-9-enoyl-sn-glycerol 3-phosphate + cis-hexadec-9-enoyl-[acyl-carrier protein] (n-C16:1) -> acyl carrier protein + 1,2-dihexadec-9-enoyl-sn-glycerol 3-phosphate  (cytosol)
   Genes: E6A31_RS11725 [WP_002288956.1] or UK3_RS16195

48. CDP-diacylglycerol synthetase (n-C16:1) (DASYN161), EC 2.7.7.41
   CTP + proton + 1,2-dihexadec-9-enoyl-sn-glycerol 3-phosphate -> CDP-1,2-dihexadec-9-enoylglycerol + Diphosphate  (cytosol)
   Genes: UK3_RS08415 or E6A31_RS07860 [WP_002294135.1]

49. Phosphatidylglycerol synthase (n-C16:1) (PGSA161), EC 2.7.8.5
   CDP-1,2-dihexadec-9-enoylglycerol + Glycerol 3-phosphate -> CMP + proton + Phosphatidylglycerophosphate (dihexadec-9-enoyl, n-C16:1)  (cytosol)
   Genes: UK3_RS13050 or WP_002298210.1 or UK3_RS12070

50. phosphatidylglycerol phosphate phosphatase (n-C16:1) (PGPP161), EC 3.1.3.27
   Water + Phosphatidylglycerophosphate (dihexadec-9-enoyl, n-C16:1) -> Phosphatidylglycerol (dihexadec-9-enoyl, n-C16:1) + hydrogenphosphate  (cytosol)
   Genes: E6A31_RS10080 [WP_002287163.1]

51. glycerol-3-phosphate acyltransferase (C18:0) (G3PAT180), EC 2.3.1.15
   Glycerol 3-phosphate + Octadecanoyl-ACP (n-C18:0ACP) -> 1-octadecanoyl-sn-glycerol 3-phosphate + acyl carrier protein  (cytosol)
   Genes: plsY [WP_002296995.1] or (UK3_RS04490 and UK3_RS07290)

52. stearoyl-1-acylglycerol-3-phosphate O-acyltransferase (ACOAAGPAT180), EC 2.3.1.51
   1-octadecanoyl-sn-glycerol 3-phosphate + Stearoyl-CoA (n-C18:0CoA) -> Coenzyme A + 1,2-dioctadecanoyl-sn-glycerol 3-phosphate  (cytosol)
   Genes: E6A31_RS11725 [WP_002288956.1] or UK3_RS16195

53. CDP-diacylglycerol synthetase (n-C18:0) (DASYN180), EC 2.7.7.41
   CTP + proton + 1,2-dioctadecanoyl-sn-glycerol 3-phosphate -> CDP-1,2-dioctadecanoylglycerol + Diphosphate  (cytosol)
   Genes: UK3_RS08415 or E6A31_RS07860 [WP_002294135.1]

54. Phosphatidylglycerol synthase (n-C18:0) (PGSA180), EC 2.7.8.5
   CDP-1,2-dioctadecanoylglycerol + Glycerol 3-phosphate -> CMP + proton + Phosphatidylglycerophosphate (dioctadecanoyl, n-C18:0)  (cytosol)
   Genes: UK3_RS13050 or WP_002298210.1 or UK3_RS12070

55. phosphatidylglycerol phosphate phosphatase (n-C18:0) (PGPP180), EC 3.1.3.27
   Water + Phosphatidylglycerophosphate (dioctadecanoyl, n-C18:0) -> Phosphatidylglycerol (dioctadecanoyl, n-C18:0) + hydrogenphosphate  (cytosol)
   Genes: E6A31_RS10080 [WP_002287163.1]

56. Phosphatidylserine syntase (n-C18:0) (PSSA180), EC 2.7.8.8
   CDP-1,2-dioctadecanoylglycerol + L-serine -> CMP + proton + phosphatidylserine (dioctadecanoyl, n-C18:0)  (cytosol)

57. Phosphatidylserine decarboxylase (n-C18:0) (PSD180), EC 4.1.1.65
   proton + phosphatidylserine (dioctadecanoyl, n-C18:0) -> Carbon dioxide + phosphatidylethanolamine (dioctadecanoyl, n-C18:0)  (cytosol)

58. 1-octadecanoyl-sn-glycerol 3-phosphate O-acyltransferase (n-C18:0) (AGPAT180), EC 2.3.1.51
   1-octadecanoyl-sn-glycerol 3-phosphate + Octadecanoyl-ACP (n-C18:0ACP) -> acyl carrier protein + 1,2-dioctadecanoyl-sn-glycerol 3-phosphate  (cytosol)
   Genes: UK3_RS16195 or E6A31_RS11725 [WP_002288956.1]

59. glycerol-3-phosphate acyltransferase (C18:1) (G3PAT181), EC 2.3.1.15
   Glycerol 3-phosphate + cis-octadec-11-enoyl-[acyl-carrier protein] (n-C18:1) -> 1-octadec-11-enoyl-sn-glycerol 3-phosphate + acyl carrier protein  (cytosol)
   Genes: plsY [WP_002296995.1] or (UK3_RS04490 and UK3_RS07290)

60. 1-octadec-7-enoyl-sn-glycerol 3-phosphate O-acyltransferase (n-C18:1) (AGPAT181), EC 2.3.1.51
   1-octadec-11-enoyl-sn-glycerol 3-phosphate + cis-octadec-11-enoyl-[acyl-carrier protein] (n-C18:1) -> acyl carrier protein + 1,2-dioctadec-11-enoyl-sn-glycerol 3-phosphate  (cytosol)
   Genes: UK3_RS16195 or E6A31_RS11725 [WP_002288956.1]

61. CDP-diacylglycerol synthetase (n-C18:1) (DASYN181), EC 2.7.7.41
   CTP + proton + 1,2-dioctadec-11-enoyl-sn-glycerol 3-phosphate -> CDP-1,2-dioctadec-11-enoylglycerol + Diphosphate  (cytosol)
   Genes: E6A31_RS07860 [WP_002294135.1] or UK3_RS08415

62. Phosphatidylglycerol synthase (n-C18:1) (PGSA181), EC 2.7.8.5
   CDP-1,2-dioctadec-11-enoylglycerol + Glycerol 3-phosphate -> CMP + proton + Phosphatidylglycerophosphate (dioctadec-11-enoyl, n-C18:1)  (cytosol)
   Genes: UK3_RS12070 or UK3_RS13050 or WP_002298210.1

63. phosphatidylglycerol phosphate phosphatase (n-C18:1) (PGPP181), EC 3.1.3.27
   Water + Phosphatidylglycerophosphate (dioctadec-11-enoyl, n-C18:1) -> Phosphatidylglycerol (dioctadec-11-enoyl, n-C18:1) + hydrogenphosphate  (cytosol)
   Genes: E6A31_RS10080 [WP_002287163.1]

64. anteisopentadecanoyl-glycerol-3-phosphate O-acyltransferase (G3PATAI15), EC 2.3.1.15
   fa4coa,Anteiso-C15:0 CoA Anteisopentadecanoyl-CoA + Glycerol 3-phosphate + proton -> 1-anteisopentadecanoyl-sn-glycerol 3-phosphate (12-methyl-tetradecanoyl, anteiso-C15) + Coenzyme A  (cytosol)
   Genes: plsY [WP_002296995.1] or (UK3_RS04490 and UK3_RS07290)

65. anteisopentadecanoyl-1-acylglycerol-3-phosphate O-acyltransferase (ACOAAGPATAI15), EC 2.3.1.51
   1-anteisopentadecanoyl-sn-glycerol 3-phosphate (12-methyl-tetradecanoyl, anteiso-C15) + fa4coa,Anteiso-C15:0 CoA Anteisopentadecanoyl-CoA -> Coenzyme A + proton + 1,2-dianteisopentadecanoyl-sn-glycerol 3-phosphate (12-methyl-tetradecanoyl, anteiso-C15)  (cytosol)
   Genes: E6A31_RS11725 [WP_002288956.1] or UK3_RS16195

66. anteisopentadecanoyl-phosphatidate cytidylyltransferase (DASYNAI15), EC 2.7.7.41
   CTP + proton + 1,2-dianteisopentadecanoyl-sn-glycerol 3-phosphate (12-methyl-tetradecanoyl, anteiso-C15) -> CDP-1,2-dianteisopentadecanoylglycerol (12-methyl-tetradecanoyl, anteiso-C15) + Diphosphate  (cytosol)
   Genes: UK3_RS08415 or E6A31_RS07860 [WP_002294135.1]

67. anteisopentadecanoyl-CDPdiacylglycerolsn-glycerol-3-phosphate 3-phosphatidyltransferase (PGSAAI15), EC 2.7.8.5
   CDP-1,2-dianteisopentadecanoylglycerol (12-methyl-tetradecanoyl, anteiso-C15) + Glycerol 3-phosphate -> CMP + proton + Phosphatidylglycerophosphate (12-methyl-tetradecanoyl, anteiso-C15)  (cytosol)
   Genes: UK3_RS12070 or WP_002298210.1 or UK3_RS13050

68. anteisopentadecanoyl-Phosphatidylglycerophosphate phosphohydrolase (PGPPAI15), EC 3.1.3.27
   Water + Phosphatidylglycerophosphate (12-methyl-tetradecanoyl, anteiso-C15) -> Phosphatidylglycerol (12-methyl-tetradecanoyl, anteiso-C15) + hydrogenphosphate  (cytosol)
   Genes: E6A31_RS10080 [WP_002287163.1]

69. anteisoheptadecanoyl-glycerol-3-phosphate O-acyltransferase (G3PATAI17), EC 2.3.1.15
   fa12coa,Anteiso-C17:0 CoA Anteisoheptadecanoyl-CoA + Glycerol 3-phosphate -> 1-anteisoheptadecanoyl-sn-glycerol 3-phosphate (14-methyl-hexadecanoyl, anteiso-C17) + Coenzyme A  (cytosol)
   Genes: plsY [WP_002296995.1] or (UK3_RS04490 and UK3_RS07290)

70. anteisoheptadecanoyl-1-acylglycerol-3-phosphate O-acyltransferase (ACOAAGPATAI17), EC 2.3.1.51
   1-anteisoheptadecanoyl-sn-glycerol 3-phosphate (14-methyl-hexadecanoyl, anteiso-C17) + fa12coa,Anteiso-C17:0 CoA Anteisoheptadecanoyl-CoA -> Coenzyme A + 1,2-dianteisoheptadecanoyl-sn-glycerol 3-phosphate (14-methyl-hexadecanoyl, anteiso-C17)  (cytosol)
   Genes: E6A31_RS11725 [WP_002288956.1] or UK3_RS16195

71. anteisoheptadecanoyl-phosphatidate cytidylyltransferase (DASYNAI17), EC 2.7.7.41
   CTP + proton + 1,2-dianteisoheptadecanoyl-sn-glycerol 3-phosphate (14-methyl-hexadecanoyl, anteiso-C17) -> CDP-1,2-dianteisoheptadecanoylglycerol (14-methyl-hexadecanoyl, anteiso-C17) + Diphosphate  (cytosol)
   Genes: E6A31_RS07860 [WP_002294135.1] or UK3_RS08415

72. anteisoheptadecanoyl-CDPdiacylglycerolsn-glycerol-3-phosphate 3-phosphatidyltransferase (PGSAAI17), EC 2.7.8.5
   CDP-1,2-dianteisoheptadecanoylglycerol (14-methyl-hexadecanoyl, anteiso-C17) + Glycerol 3-phosphate -> CMP + proton + Phosphatidylglycerophosphate (14-methyl-hexadecanoyl, anteiso-C17)  (cytosol)
   Genes: UK3_RS13050 or WP_002298210.1 or UK3_RS12070

73. anteisoheptadecanoyl-Phosphatidylglycerophosphate phosphohydrolase (PGPPAI17), EC 3.1.3.27
   Water + Phosphatidylglycerophosphate (14-methyl-hexadecanoyl, anteiso-C17) -> Phosphatidylglycerol (14-methyl-hexadecanoyl, anteiso-C17) + hydrogenphosphate  (cytosol)
   Genes: E6A31_RS10080 [WP_002287163.1]

74. anteisoheptadecanoyl-CDPdiacylglycerol-serine O-phosphatidyltransferase (PSSAAI17), EC 2.7.8.8
   CDP-1,2-dianteisoheptadecanoylglycerol (14-methyl-hexadecanoyl, anteiso-C17) + L-serine -> CMP + proton + Phosphatidylserine (14-methyl-hexadecanoyl, anteiso-C17)  (cytosol)

75. anteisoheptadecanoyl-phosphatidylserine decarboxylase (PSDAI17), EC 4.1.1.65
   proton + Phosphatidylserine (14-methyl-hexadecanoyl, anteiso-C17) -> Carbon dioxide + Phosphatidylethanolamine (14-methyl-hexadecanoyl, anteiso-C17)  (cytosol)

76. anteisoheptadecanoyl-phosphatidic acid phosphatase (PAAI17P), EC 3.1.3.4
   Water + 1,2-dianteisoheptadecanoyl-sn-glycerol 3-phosphate (14-methyl-hexadecanoyl, anteiso-C17) -> 1,2-Dianteisoheptadecanoyl-sn-glycerol + hydrogenphosphate  (cytosol)

77. anteisoheptadecanoyl-UDP-glucosyltransferase (monoglucosyl) (AIHDUDPMG)
   1,2-Dianteisoheptadecanoyl-sn-glycerol + UDPglucose <-> proton + Monoglucosyl-1,2 dianteisoheptadecanoylglycerol + UDP  (cytosol)

78. anteisoheptadecanoyl-UDP-glucosyltransferase (diglucosyl) (AIHDUPDG)
   Monoglucosyl-1,2 dianteisoheptadecanoylglycerol + UDPglucose <-> Diglucosyl-1,2 dianteisoheptadecanoylglycerol + proton + UDP  (cytosol)

79. anteisoheptadecanoyl-Diacylglycerol kinase (IAHDGK), EC 2.7.1.107
   1,2-Dianteisoheptadecanoyl-sn-glycerol + ATP -> ADP + proton + 1,2-dianteisoheptadecanoyl-sn-glycerol 3-phosphate (14-methyl-hexadecanoyl, anteiso-C17)  (cytosol)
   Genes: WP_002298709.1 or WP_002294549.1 or WP_002319141.1 or WP_002327688.1 or UK3_RS09620 or WP_002292050.1

80. isotetradecanoyl-glycerol-3-phosphate O-acyltransferase (G3PATI14), EC 2.3.1.15
   Glycerol 3-phosphate + proton + fa1coa,Iso-C14:0 CoA Isotetradecanoyl-CoA -> 1-isotetradecanoyl-sn-glycerol 3-phosphate (12-methyl-tridecanoyl, iso-C14) + Coenzyme A  (cytosol)
   Genes: plsY [WP_002296995.1] or (UK3_RS04490 and UK3_RS07290)

81. isotetradecanoyl-1-acylglycerol-3-phosphate O-acyltransferase (ACOAAGPATI14), EC 2.3.1.51
   1-isotetradecanoyl-sn-glycerol 3-phosphate (12-methyl-tridecanoyl, iso-C14) + fa1coa,Iso-C14:0 CoA Isotetradecanoyl-CoA -> Coenzyme A + proton + 1,2-diisotetradecanoyl-sn-glycerol 3-phosphate (12-methyl-tridecanoyl, iso-C14)  (cytosol)
   Genes: UK3_RS16195 or E6A31_RS11725 [WP_002288956.1]

82. isotetradecanoyl-phosphatidate cytidylyltransferase (DASYNI14), EC 2.7.7.41
   CTP + proton + 1,2-diisotetradecanoyl-sn-glycerol 3-phosphate (12-methyl-tridecanoyl, iso-C14) -> CDP-1,2-diisotetradecanoylglycerol (12-methyl-tridecanoyl, iso-C14) + Diphosphate  (cytosol)
   Genes: E6A31_RS07860 [WP_002294135.1] or UK3_RS08415

83. isotetradecanoyl-CDPdiacylglycerolsn-glycerol-3-phosphate 3-phosphatidyltransferase (PGSAI14), EC 2.7.8.5
   CDP-1,2-diisotetradecanoylglycerol (12-methyl-tridecanoyl, iso-C14) + Glycerol 3-phosphate -> CMP + proton + Phosphatidylglycerophosphate (12-methyltridecanoyl, iso-C14)  (cytosol)
   Genes: WP_002298210.1 or UK3_RS13050 or UK3_RS12070

84. isotetradecanoyl-Phosphatidylglycerophosphate phosphohydrolase (PGPPI14), EC 3.1.3.27
   Water + Phosphatidylglycerophosphate (12-methyltridecanoyl, iso-C14) -> Phosphatidylglycerol (12-methyltridecanoyl, iso-C14) + hydrogenphosphate  (cytosol)
   Genes: E6A31_RS10080 [WP_002287163.1]

85. isopentadecanoyl-glycerol-3-phosphate O-acyltransferase (G3PATI15), EC 2.3.1.15
   Glycerol 3-phosphate + proton + fa3coa,Iso-C15:0 CoA Isopentadecanoyl-CoA -> 1-isopentadecanoyl-sn-glycerol 3-phosphate (13-methyl-tetradecanoyl, iso-C15) + Coenzyme A  (cytosol)
   Genes: plsY [WP_002296995.1] or (UK3_RS04490 and UK3_RS07290)

86. isopentadecanoyl-1-acylglycerol-3-phosphate O-acyltransferase (ACOAAGPATI15), EC 2.3.1.51
   1-isopentadecanoyl-sn-glycerol 3-phosphate (13-methyl-tetradecanoyl, iso-C15) + fa3coa,Iso-C15:0 CoA Isopentadecanoyl-CoA -> Coenzyme A + proton + 1,2-diisopentadecanoyl-sn-glycerol 3-phosphate (13-methyl-tetradecanoyl, iso-C15)  (cytosol)
   Genes: UK3_RS16195 or E6A31_RS11725 [WP_002288956.1]

87. isopentadecanoyl-phosphatidate cytidylyltransferase (DASYNI15), EC 2.7.7.41
   CTP + proton + 1,2-diisopentadecanoyl-sn-glycerol 3-phosphate (13-methyl-tetradecanoyl, iso-C15) -> CDP-1,2-diisopentadecanoylglycerol (13-methyl-tetradecanoyl, iso-C15) + Diphosphate  (cytosol)
   Genes: UK3_RS08415 or E6A31_RS07860 [WP_002294135.1]

88. isopentadecanoyl-CDPdiacylglycerolsn-glycerol-3-phosphate 3-phosphatidyltransferase (PGSAI15), EC 2.7.8.5
   CDP-1,2-diisopentadecanoylglycerol (13-methyl-tetradecanoyl, iso-C15) + Glycerol 3-phosphate -> CMP + proton + Phosphatidylglycerophosphate (13-methyltetradecanoyl, iso-C15)  (cytosol)
   Genes: UK3_RS12070 or UK3_RS13050 or WP_002298210.1

89. isopentadecanoyl-Phosphatidylglycerophosphate phosphohydrolase (PGPPI15), EC 3.1.3.27
   Water + Phosphatidylglycerophosphate (13-methyltetradecanoyl, iso-C15) -> Phosphatidylglycerol (13-methyltetradecanoyl, iso-C15) + hydrogenphosphate  (cytosol)
   Genes: E6A31_RS10080 [WP_002287163.1]

90. isohexadecanoyl-glycerol-3-phosphate O-acyltransferase (G3PATI16), EC 2.3.1.15
   Glycerol 3-phosphate + proton + fa6coa,Iso-C16:0 CoA Isohexadecanoyl-CoA -> 1-isohexadecanoyl-sn-glycerol 3-phosphate (14-methyl-pentadecanoyl, iso-C16) + Coenzyme A  (cytosol)
   Genes: plsY [WP_002296995.1] or (UK3_RS07290 and UK3_RS04490)

91. isohexadecanoyl-1-acylglycerol-3-phosphate O-acyltransferase (ACOAAGPATI16), EC 2.3.1.51
   1-isohexadecanoyl-sn-glycerol 3-phosphate (14-methyl-pentadecanoyl, iso-C16) + fa6coa,Iso-C16:0 CoA Isohexadecanoyl-CoA -> Coenzyme A + proton + 1,2-diisohexadecanoyl-sn-glycerol 3-phosphate (14-methyl-pentadecanoyl, iso-C16)  (cytosol)
   Genes: UK3_RS16195 or E6A31_RS11725 [WP_002288956.1]

92. isohexadecanoyl-phosphatidate cytidylyltransferase (DASYNI16), EC 2.7.7.41
   CTP + proton + 1,2-diisohexadecanoyl-sn-glycerol 3-phosphate (14-methyl-pentadecanoyl, iso-C16) -> CDP-1,2-diisohexadecanoylglycerol (14-methyl-pentadecanoyl, iso-C16) + Diphosphate  (cytosol)
   Genes: E6A31_RS07860 [WP_002294135.1] or UK3_RS08415

93. isohexadecanoyl-CDPdiacylglycerolsn-glycerol-3-phosphate 3-phosphatidyltransferase (PGSAI16), EC 2.7.8.5
   CDP-1,2-diisohexadecanoylglycerol (14-methyl-pentadecanoyl, iso-C16) + Glycerol 3-phosphate -> CMP + proton + Phosphatidylglycerophosphate (14-methylpentadecanoyl, iso-C16)  (cytosol)
   Genes: UK3_RS12070 or WP_002298210.1 or UK3_RS13050

94. isohexadecanoyl-Phosphatidylglycerophosphate phosphohydrolase (PGPPI16), EC 3.1.3.27
   Water + Phosphatidylglycerophosphate (14-methylpentadecanoyl, iso-C16) -> Phosphatidylglycerol (14-methylpentadecanoyl, iso-C16) + hydrogenphosphate  (cytosol)
   Genes: E6A31_RS10080 [WP_002287163.1]

95. isoheptadecanoyl-glycerol-3-phosphate O-acyltransferase (G3PATI17), EC 2.3.1.15
   Glycerol 3-phosphate + fa11coa, Iso-C17:0 CoA Isoheptadecanoyl-CoA -> 1-isoheptadecanoyl-sn-glycerol 3-phosphate (15-methyl-hexadecanoyl, iso-C17) + Coenzyme A  (cytosol)
   Genes: plsY [WP_002296995.1] or (UK3_RS07290 and UK3_RS04490)

96. isoheptadecanoyl-1-acylglycerol-3-phosphate O-acyltransferase (ACOAAGPATI17), EC 2.3.1.51
   1-isoheptadecanoyl-sn-glycerol 3-phosphate (15-methyl-hexadecanoyl, iso-C17) + fa11coa, Iso-C17:0 CoA Isoheptadecanoyl-CoA -> Coenzyme A + 1,2-diisoheptadecanoyl-sn-glycerol 3-phosphate (15-methyl-hexadecanoyl, iso-C17)  (cytosol)
   Genes: UK3_RS16195 or E6A31_RS11725 [WP_002288956.1]

97. isoheptadecanoyl-phosphatidate cytidylyltransferase (DASYNI17), EC 2.7.7.41
   CTP + proton + 1,2-diisoheptadecanoyl-sn-glycerol 3-phosphate (15-methyl-hexadecanoyl, iso-C17) -> CDP-1,2-diisoheptadecanoylglycerol (15-methyl-hexadecanoyl, iso-C17) + Diphosphate  (cytosol)
   Genes: UK3_RS08415 or E6A31_RS07860 [WP_002294135.1]

98. isoheptadecanoyl-CDPdiacylglycerolsn-glycerol-3-phosphate 3-phosphatidyltransferase (PGSAI17), EC 2.7.8.5
   CDP-1,2-diisoheptadecanoylglycerol (15-methyl-hexadecanoyl, iso-C17) + Glycerol 3-phosphate -> CMP + proton + Phosphatidylglycerophosphate (15-methyl-hexadecanoyl, iso-C17)  (cytosol)
   Genes: UK3_RS12070 or WP_002298210.1 or UK3_RS13050

99. isoheptadecanoyl-Phosphatidylglycerophosphate phosphohydrolase (PGPPI17), EC 3.1.3.27
   Water + Phosphatidylglycerophosphate (15-methyl-hexadecanoyl, iso-C17) -> Phosphatidylglycerol (15-methyl-hexadecanoyl, iso-C17) + hydrogenphosphate  (cytosol)
   Genes: E6A31_RS10080 [WP_002287163.1]

100. isoheptadecanoyl-CDPdiacylglycerol-serine O-phosphatidyltransferase (PSSAI17), EC 2.7.8.8
   CDP-1,2-diisoheptadecanoylglycerol (15-methyl-hexadecanoyl, iso-C17) + L-serine -> CMP + proton + Phosphatidylserine (15-methyl-hexadecanoyl, iso-C17)  (cytosol)

101. isoheptadecanoyl-phosphatidylserine decarboxylase (PSDI17), EC 4.1.1.65
   proton + Phosphatidylserine (15-methyl-hexadecanoyl, iso-C17) -> Carbon dioxide + Phosphatidylethanolamine (15-methyl-hexadecanoyl, iso-C17)  (cytosol)

102. isoheptadecanoyl-phosphatidic acid phosphatase (PAI17P), EC 3.1.3.4
   Water + 1,2-diisoheptadecanoyl-sn-glycerol 3-phosphate (15-methyl-hexadecanoyl, iso-C17) -> 1,2-Diisoheptadecanoyl-sn-glycerol + hydrogenphosphate  (cytosol)

103. isoheptadecanoyl-Diacylglycerol kinase (IHDGK), EC 2.7.1.107
   1,2-Diisoheptadecanoyl-sn-glycerol + ATP -> ADP + proton + 1,2-diisoheptadecanoyl-sn-glycerol 3-phosphate (15-methyl-hexadecanoyl, iso-C17)  (cytosol)
   Genes: WP_002298709.1 or WP_002294549.1 or WP_002327688.1 or WP_002292050.1 or UK3_RS09620 or WP_002319141.1

104. glycerol-3-phosphate cytidylyltransferase (G3PCT), EC 2.7.7.39
   CTP + Glycerol 3-phosphate + proton -> CDPglycerol + Diphosphate  (cytosol)
   Genes: UK3_RS14130 or WP_002298530.1

105. Glycerol-3-Phosphate Dehydrogenase (NAD) (G3PD1), EC 1.1.1.94
   Glycerol 3-phosphate + Nicotinamide adenine dinucleotide <-> Dihydroxyacetone phosphate + proton + Nicotinamide adenine dinucleotide - reduced  (cytosol)
   Genes: (UK3_RS09775 or UK3_RS15230) or (UK3_RS09775 or UK3_RS15230)

106. Alkaline Phosphatase (ALKP), EC 3.1.3.1
   Dihydroxyacetone phosphate + Water -> glycerone + hydrogenphosphate  (cytosol)
   Genes: WP_002297640.1 or WP_002299978.1

107. glycerol-3-phosphate dehydrogenase (NADP) (G3PD2), EC 1.1.1.94
   Glycerol 3-phosphate + Nicotinamide adenine dinucleotide phosphate -> Dihydroxyacetone phosphate + proton + Nicotinamide adenine dinucleotide phosphate - reduced  (cytosol)
   Genes: (UK3_RS09775 or UK3_RS15230) or (UK3_RS09775 or UK3_RS15230)

108. glycerol-3-phosphate dehydrogenase (ubiquinone-8) (G3PD5), EC 1.1.99.5
   Glycerol 3-phosphate + Ubiquinone-8 -> Dihydroxyacetone phosphate + Ubiquinol-8  (cytosol)
   Genes: E6A31_RS10220 [WP_002287121.1] or E6A31_RS08890 [WP_002294970.1]

109. glycerol 3 phosphate dehydrogenase FAD (G3PD8), EC 1.1.5.3
   Flavin adenine dinucleotide oxidized + Glycerol 3-phosphate -> Dihydroxyacetone phosphate + Flavin adenine dinucleotide reduced  (cytosol)
   Genes: E6A31_RS08890 [WP_002294970.1] or E6A31_RS10220 [WP_002287121.1]

110. glycerol 3 phosphate oxidase (G3PO), EC 1.1.3.21
   Glycerol 3-phosphate + O2 -> Dihydroxyacetone phosphate + Hydrogen peroxide  (cytosol)
   Genes: UK3_RS12085 or WP_002317521.1

111. Glycerophosphodiester glycerophosphohydrolase (GPDGPH)
   Glycerophosphodiester + Water <-> Glycerol 3-phosphate + proton + alcohol  (cytosol)
   Genes: WP_002299668.1

112. N-Acyl-L-amino-acid amidohydrolase (ALAAH)
   N-Acyl-L-amino acid + Water <-> R total + proton + L-2-Amino acid  (cytosol)
   Genes: E6A31_RS09145 [WP_002303488.1]

113. apolipoprotein N acyl transferase (APAT), EC 2.3.1.-
   Acetyl-CoA + Water + 2,3,4,5-Tetrahydrodipicolinate <-> N Acetyl L 2 amino 6 oxopimelate + Coenzyme A  (cytosol)
   Genes: 1158641.3.1755.peg

114. CTP:D-fructose-6-phosphate 1-phosphotransferase (CTPF6PT)
   CTP + D-Fructose 6-phosphate <-> CDP + D-Fructose 1,6-bisphosphate + proton  (cytosol)
   Genes: UK3_RS10915 or UK3_RS11715 or E6A31_RS02690 [WP_002293834.1] or UK3_RS03820

115. diacylglycerol kinase (n-C12:0) (DAGK120), EC 2.7.1.107
   1,2-Diacyl-sn-glycerol (didodecanoyl, n-C12:0) + ATP -> ADP + proton + 1,2-didodecanoyl-sn-glycerol 3-phosphate  (cytosol)
   Genes: WP_002294549.1 or WP_002298709.1 or WP_002319141.1 or WP_002292050.1 or WP_002327688.1 or UK3_RS09620

116. diacylglycerol kinase (n-C14:0) (DAGK140), EC 2.7.1.107
   1,2-Diacyl-sn-glycerol (ditetradecanoyl, n-C14:0) + ATP -> ADP + proton + 1,2-ditetradecanoyl-sn-glycerol 3-phosphate  (cytosol)
   Genes: WP_002327688.1 or UK3_RS09620 or WP_002292050.1 or WP_002319141.1 or WP_002294549.1 or WP_002298709.1

117. diacylglycerol kinase (n-C14:1) (DAGK141), EC 2.7.1.107
   1,2-Diacyl-sn-glycerol (ditetradec-7-enoyl, n-C14:1) + ATP -> ADP + proton + 1,2-ditetradec-7-enoyl-sn-glycerol 3-phosphate  (cytosol)
   Genes: WP_002292050.1 or WP_002327688.1 or UK3_RS09620 or WP_002319141.1 or WP_002294549.1 or WP_002298709.1

118. diacylglycerol kinase (n-C16:0) (DAGK160), EC 2.7.1.107
   1,2-Diacyl-sn-glycerol (dihexadecanoyl, n-C16:0) + ATP -> ADP + proton + 1,2-dihexadecanoyl-sn-glycerol 3-phosphate  (cytosol)
   Genes: WP_002319141.1 or WP_002327688.1 or WP_002292050.1 or UK3_RS09620 or WP_002294549.1 or WP_002298709.1

119. diacylglycerol kinase (n-C16:1) (DAGK161), EC 2.7.1.107
   1,2-Diacyl-sn-glycerol (dihexadec-9-enoyl, n-C16:1) + ATP -> ADP + proton + 1,2-dihexadec-9-enoyl-sn-glycerol 3-phosphate  (cytosol)
   Genes: UK3_RS09620 or WP_002327688.1 or WP_002292050.1 or WP_002319141.1 or WP_002298709.1 or WP_002294549.1

120. diacylglycerol kinase (n-C18:0) (DAGK180), EC 2.7.1.107
   1,2-Diacyl-sn-glycerol (dioctadecanoyl, n-C18:0) + ATP -> ADP + proton + 1,2-dioctadecanoyl-sn-glycerol 3-phosphate  (cytosol)
   Genes: WP_002319141.1 or WP_002327688.1 or UK3_RS09620 or WP_002292050.1 or WP_002298709.1 or WP_002294549.1

121. diacylglycerol kinase (n-C18:1) (DAGK181), EC 2.7.1.107
   1,2-Diacyl-sn-glycerol (dioctadec-11-enoyl, n-C18:1) + ATP -> ADP + proton + 1,2-dioctadec-11-enoyl-sn-glycerol 3-phosphate  (cytosol)
   Genes: WP_002319141.1 or UK3_RS09620 or WP_002327688.1 or WP_002292050.1 or WP_002298709.1 or WP_002294549.1

122. Ethanolamine-Phosphate Cytidylyltransferase (EPCTX), EC 2.7.7.14
   (2-Aminoethyl)phosphonate + CTP + proton -> CMP-2-aminoethylphosphonate + Diphosphate  (cytosol)
   Genes: UK3_RS13870

123. Glycerol 1,2-cyclic phosphate 2-glycerophosphohydrolase (GCPGPH)
   Glycerol 1,2-cyclic phosphate + Water <-> DL-Glyceryl 1-phosphate  (cytosol)
   Genes: WP_002299668.1

124. Glycerophosphodiester Phosphodiesterase (Glycerophosphocholine) (GPDDA1), EC 3.1.4.2, 3.1.4.46
   sn-Glycero-3-phosphocholine + Water -> Choline + Glycerol 3-phosphate + proton  (cytosol)
   Genes: (UK3_RS14815 or WP_002297631.1 or UK3_RS08795) or WP_002299668.1

125. Choline dehydrogenase (NADP) (CHOLDH)
   Choline + Nicotinamide adenine dinucleotide phosphate <-> betaine aldehyde + proton + Nicotinamide adenine dinucleotide phosphate - reduced  (cytosol)
   Genes: WP_002299903.1 or WP_002298358.1 or E6A31_RS13330 [WP_002288131.1] or UK3_RS03930 or UK3_RS16650

126. Choline Kinase (CHOLK), EC 2.7.1.32
   ATP + Choline -> ADP + choline phosphate(1-) + proton  (cytosol)
   Genes: WP_002298302.1 or UK3_RS03825

127. Glycerophosphodiester phosphodiesterase (Glycerophosphoethanolamine) (GPDDA2), EC 3.1.4.46
   sn-Glycero-3-phosphoethanolamine + Water -> Ethanolamine + Glycerol 3-phosphate + proton  (cytosol)
   Genes: (UK3_RS14815 or UK3_RS08795 or WP_002297631.1) or WP_002299668.1

128. Glycerophosphodiester phosphodiesterase (Glycerophosphoglycerol) (GPDDA4), EC 3.1.4.46
   Glycerophosphoglycerol + Water -> Glycerol 3-phosphate + Glycerol + proton  (cytosol)
   Genes: UK3_RS14815 or WP_002297631.1 or UK3_RS08795

129. anteisopentadecanoyl-Diacylglycerol kinase (IAPDGK), EC 2.7.1.107
   1,2-Dianteisopentadecanoyl-sn-glycerol + ATP -> ADP + proton + 1,2-dianteisopentadecanoyl-sn-glycerol 3-phosphate (12-methyl-tetradecanoyl, anteiso-C15)  (cytosol)
   Genes: WP_002319141.1 or WP_002327688.1 or UK3_RS09620 or WP_002292050.1 or WP_002294549.1 or WP_002298709.1

130. isohexadecanoyl-Diacylglycerol kinase (IHXDGK), EC 2.7.1.107
   1,2-Diisohexadecanoyl-sn-glycerol + ATP -> ADP + proton + 1,2-diisohexadecanoyl-sn-glycerol 3-phosphate (14-methyl-pentadecanoyl, iso-C16)  (cytosol)
   Genes: UK3_RS09620 or WP_002327688.1 or WP_002292050.1 or WP_002319141.1 or WP_002298709.1 or WP_002294549.1

131. isopentadecanoyl-Diacylglycerol kinase (IPDGK), EC 2.7.1.107
   1,2-Diisopentadecanoyl-sn-glycerol + ATP -> ADP + proton + 1,2-diisopentadecanoyl-sn-glycerol 3-phosphate (13-methyl-tetradecanoyl, iso-C15)  (cytosol)
   Genes: UK3_RS09620 or WP_002327688.1 or WP_002292050.1 or WP_002319141.1 or WP_002294549.1 or WP_002298709.1

132. isotetradecanoyl-Diacylglycerol kinase (ITDGK), EC 2.7.1.107
   1,2-Diisotetradecanoyl-sn-glycerol + ATP -> ADP + proton + 1,2-diisotetradecanoyl-sn-glycerol 3-phosphate (12-methyl-tridecanoyl, iso-C14)  (cytosol)
   Genes: WP_002327688.1 or UK3_RS09620 or WP_002292050.1 or WP_002319141.1 or WP_002298709.1 or WP_002294549.1

133. Lysolecithin 2,3-acylmutase (LPCHOL23AM)
   2-Acyl-Sn-Glycero-3-Phosphocholine <-> lysophosphatidylcholine  (cytosol)
   Genes: WP_002299622.1 or UK3_RS08195

134. Phosphoethanolamine Cytidyltransferase (PETHCT), EC 2.7.7.14
   CTP + O-phosphonatoethanaminium(1-) + proton -> CDP-ethanolamine(1-) + Diphosphate  (cytosol)
   Genes: UK3_RS13870

135. Alkyl Acylglycerol Phosphoethanolamine Transferase (AGLPET)
   1-alkyl 2-acylglycerol + CDP-ethanolamine(1-) + proton -> 1-alkyl 2-acylglycerol 3-phosphoethanolamine + CMP + Water  (cytosol)
   Genes: UK3_RS14395 or WP_002297990.1

Genes: WP_002287616.1, UK3_RS13925, E6A31_RS11725, UK3_RS16195, UK3_RS14395, WP_002297990.1, E6A31_RS09145, WP_002297640.1, WP_002299978.1, 1158641.3.1755.peg, WP_002299903.1, WP_002298358.1, E6A31_RS13330, UK3_RS03930, UK3_RS16650, WP_002298302.1, UK3_RS03825, UK3_RS07635, UK3_RS09845, UK3_RS10915, UK3_RS11715, E6A31_RS02690, UK3_RS03820, WP_002294549.1, WP_002298709.1, WP_002319141.1, WP_002292050.1, WP_002327688.1, UK3_RS09620, E6A31_RS07860, UK3_RS08415, UK3_RS13870, plsY, UK3_RS07290, UK3_RS04490, UK3_RS14130, WP_002298530.1, UK3_RS09775, UK3_RS15230, E6A31_RS10220, E6A31_RS08890, UK3_RS12085, WP_002317521.1, WP_002299668.1, UK3_RS15380, WP_010778291.1, WP_002317520.1, UK3_RS12090, UK3_RS14815, WP_002297631.1, UK3_RS08795, WP_002299622.1, UK3_RS08195, E6A31_RS10080, WP_002298210.1, UK3_RS13050, UK3_RS12070